fatty acid beta-oxidation II (peroxisome) in Brevibacillus massiliensis
Subsystem of 1118054.3 (emmamglass/ProbioticsAndWomensHealth), a genome-scale metabolic model of Brevibacillus massiliensis. It holds 3 reactions and 14 genes.
The model file names no subsystems; reactions are grouped by the subsystem or pathway that their identifiers have in BiGG, VMH, KEGG or MetaCyc, so a group may be only a fragment of its pathway.
Identifiers like far:ABE41_020130 are KEGG genes, often of other species, which seem to stand in for this genome's matching genes.

reaction | equation | compartment | EC | gene rule | PMID
rxn35692_c: Acyl-Coa Oxidase | O2 + Myristoyl-CoA -> H2O2 + (2E)-Tetradecenoyl-CoA | cytosol | 1.3.3.6 | far:ABE41_020130 or boz:DBV39_08730 or fre:Franean1_4497 or bthv:CQJ30_14005 or kyr:CVV65_06275 | -
rxn35691_c: Acyl-Coa Oxidase | Palmitoyl-CoA + O2 -> (2E)-Hexadecenoyl-CoA + H2O2 | cytosol | 1.3.3.6 | far:ABE41_020130 or boz:DBV39_08730 or fre:Franean1_4497 or bthv:CQJ30_14005 or kyr:CVV65_06275 | -
rxn35693_c: Acyl-Coa Oxidase | Hexanoyl-CoA + O2 -> (2E)-Hexenoyl-CoA + H2O2 | cytosol | 1.3.3.6 | far:ABE41_020130 or htl:HPTL_0269 or boz:DBV39_08730 or fnu:FN1424 or fre:Franean1_4497 or bagr:BA6348_04785 or bthv:CQJ30_14005 or eat:EAT1b_0815 or pbut:DTO10_17600 or lfb:C1X05_16355 or kyr:CVV65_06275 or chy:CHY_1350 or ctc:CTC_01387 or oih:OB1695 | -